One subsystem of AGORA2 Staphylococcus aureus A10102, a genome-scale metabolic model of Staphylococcus aureus A10102, version 2.01: 10 reactions and 8 genes.

1. NAD Kinase, EC 2.7.1.23
   ATP + NAD+ -> ADP + H+ + NADP+  (cytosol)
   Genes: SAQG_RS09705

2. NAD kinase (dTTP), EC 2.7.1.23
   dTTP + NAD+ -> dTDP + H+ + NADP+  (cytosol)
   Genes: SAQG_RS09705

3. Purine-Nucleoside Phosphorylase, EC 2.4.2.-, 2.4.2.1
   phosphate + N-Ribosylnicotinamide <-> H+ + Nicotinamide + alpha-D-Ribose 1-phosphate  (cytosol)
   Genes: SAQG_RS14505 or SAQG_RS17730

4. nicotinamidase, EC 3.5.1.19
   H2O + Nicotinamide -> Nicotinate + Ammonium  (cytosol)
   Genes: SAQG_RS13330

5. NAPRTase, EC 2.4.2.11
   H+ + Nicotinate + 5-Phospho-alpha-D-ribose 1-diphosphate -> Nicotinate D-ribonucleotide + Diphosphate  (cytosol)
   Genes: SAQG_RS13305

6. Nicotinate-Nucleotide Adenylyltransferase, EC 2.7.7.1, 2.7.7.18
   ATP + H+ + Nicotinate D-ribonucleotide -> Deamino-NAD+ + Diphosphate  (cytosol)
   Genes: 553601.3.1727_4.peg

7. NAD synthase (nh3), EC 6.3.1.5, 6.3.5.1
   ATP + Deamino-NAD+ + Ammonium -> AMP + H+ + NAD+ + Diphosphate  (cytosol)
   Genes: 553601.3.1601.peg

8. Nicotinate-nucleotide dimethylbenzimidazole phosphoribosyltransferase, EC 2.4.2.21
   5,6-Dimethylbenzimidazole + Nicotinate D-ribonucleotide -> N1-(5-Phospho-alpha-D-ribosyl)-5,6-dimethylbenzimidazole + H+ + Nicotinate  (cytosol)

9. nucleotide phosphatase, EC 2.4.2.1
   H+ + Nicotinate + alpha-D-Ribose 1-phosphate <-> Nicotinate D-ribonucleoside + phosphate  (cytosol)
   Genes: SAQG_RS14505 or SAQG_RS17730

10. Nicotinate D-Ribonucleotide Phosphohydrolase, EC 3.1.3.-, 3.1.3.5
   H2O + Nicotinate D-ribonucleotide -> Nicotinate D-ribonucleoside + phosphate  (cytosol)
   Genes: SAQG_RS12040

Genes: SAQG_RS09705, 553601.3.1601.peg, SAQG_RS13305, SAQG_RS13330, 553601.3.1727_4.peg, SAQG_RS14505, SAQG_RS17730, SAQG_RS12040

Subsystem: NAD metabolism